Organism: Mus musculus
Category: Metabolite Pathway / Metabolic

Reactions among these elements
1. Dihydroxyacetone phosphate + NADH => Glycerol 3-phosphate + NAD; catalysed by Glycerol-3-phosphate dehydrogenase [NAD(+)], cytoplasmic (Gpd1)
2. Octanoyl-CoA + Glycerol 3-phosphate => Coenzyme A + LysoPA(8:0/0:0); catalysed by Glycerol-3-phosphate acyltransferase (Gpam)
3. LysoPA(8:0/0:0) + Heneicosanoyl-CoA => Coenzyme A + PA(8:0/21:0); catalysed by 1-Acyl-sn-glycerol-3-phosphate acyltransferase
4. PA(8:0/21:0) + Water => DG(8:0/21:0/0:0) + Phosphate; catalysed by Phosphatidate phosphatase
5. DG(8:0/21:0/0:0) + Isoheneicosanoyl-CoA => TG(8:0/21:0/i-21:0) + Coenzyme A; catalysed by Diacylglycerol O-acyltransferase

Proteins
Glycerol-3-phosphate dehydrogenase [NAD(+)], cytoplasmic (Gpd1, P13707)

Metabolites
Coenzyme A; DG(8:0/21:0/0:0); Dihydroxyacetone phosphate; Glycerol 3-phosphate; Heneicosanoyl-CoA; Hydrogen Ion; Isoheneicosanoyl-CoA; LysoPA(8:0/0:0); NAD; NADH; Octanoyl-CoA; PA(8:0/21:0); Phosphate; TG(8:0/21:0/i-21:0); Water

Description
A triglyceride (TG, triacylglycerol, TAG, or triacylglyceride) is an ester derived from glycerol and three fatty acids. Triglycerides are the main constituents of body fat in humans and other animals, as well as vegetable fat. They are also present in the blood to enable the bidirectional transference of adipose fat and blood glucose from the liver, and are a major component of human skin oils. (Wikipedia) De novo biosynthesis of triglycerides is also known as the phosphatidic acid pathway, and it is mainly associated with the liver and adipose tissue. All membrane-localized enzymes are coloured dark green in the image. First, dihydroxyacetone phosphate (or glycerone phosphate) from glycolysis is used by the cytosolic enzyme glycerol-3-phosphate dehydrogenase [NAD(+)] to synthesize sn-glycerol 3-phosphate. Second, the mitochondrial outer membrane enzyme glycerol-3-phosphate acyltransferase esterifies an acyl-group to the sn-1 position of sn-glycerol 3-phosphate to form 1-acyl-sn-glycerol 3-phosphate (lysophosphatidic acid or LPA). The next three steps are localized to the endoplasmic reticulum membrane. The enzyme 1-acyl-sn-glycerol-3-phosphate acyltransferase converts LPA into phosphatidic acid (1,2-diacyl-sn-glycerol 3-phosphate) by esterifying an acyl-group to the sn-2 position of the glycerol backbone. Next, magnesium-dependent phosphatidate phosphatase catalyzes the conversion of phosphatidic acid into diacylglycerol. Last, the enzyme diacylglycerol O-acyltransferase synthesizes triacylglycerol from diacylglycerol and a fatty acyl-CoA.

References
PMID 3027100, PMID 3755721, PMID 3015943, PMID 1721057, PMID 16682971, PMID 16141072, PMID 9299423, PMID 14656967, PMID 15367102, PMID 11792863, PMID 11138012, PMID 9789033

Pathway: De Novo Triacylglycerol Biosynthesis TG(8:0/21:0/i-21:0) (SMP0145794)